Biosynthesis of secondary metabolites - Pseudomonas syringae pv. tagetis (part 2 of 3)
KEGG pathway psyi01110
Organism: Pseudomonas syringae pv. tagetis (Prokaryotes > Bacteria > other Gammaproteobacteria > Pseudomonas)
Derived from the reference map by orthology, which does not show that the pathway is active here.

Glyoxylate cycle (module M00012, partly present)
Step 3: cis-Aconitate <=> Isocitrate. Isocitrate <=> cis-Aconitate + H2O (R01900, EC 4.2.1.3). Catalysed by aconitate hydratase: acnA; aconitate hydratase 2 / 2-methylisocitrate dehydratase: acnB; aconitate hydratase A / 2-methylisocitrate dehydratase: acnA.
Step 4: Isocitrate <=> Glyoxylate. Isocitrate <=> Succinate + Glyoxylate (R00479, EC 4.1.3.1). Catalysed by isocitrate/methylisocitrate lyase: aceA (MME58_16360).
Step 5: Acetyl-CoA + Glyoxylate <=> (S)-Malate. (S)-Malate + CoA <=> Acetyl-CoA + H2O + Glyoxylate (R00472, EC 2.3.3.9). Catalysed by malate synthase: MME58_24015.
Step 6: (S)-Malate <=> Oxaloacetate. Reaction R00342. No gene is listed for this step.

Trehalose biosynthesis, D-glucose-1P => trehalose (module M00565, partly present)
Step 1: D-Glucose 1-phosphate <=> ADP-glucose. Reaction R00948. No gene is listed for this step.
Step 2: ADP-glucose <=> Amylose. ADP-glucose + Amylose <=> ADP + Amylose (R02421, EC 2.4.1.21). Catalysed by starch synthase: glgA (MME58_15245).
Step 3: Amylose <=> Starch (R02110, EC 2.4.1.18). Catalysed by 1,4-alpha-glucan branching enzyme: glgB (MME58_13165).
Step 4: Starch <=> Maltodextrin. Starch + n H2O <=> (n+1) Maltodextrin (R11261, EC 3.2.1.68). Catalysed by isoamylase: glgX (MME58_15270).
Step 5: Maltodextrin <=> 1-alpha-D-[(1->4)-alpha-D-Glucosyl](n-1)-alpha-D-glucopyranoside (R01824, EC 5.4.99.15). Catalysed by (1->4)-alpha-D-glucan 1-alpha-D-glucosylmutase: MME58_15260.
Step 6: 1-alpha-D-[(1->4)-alpha-D-Glucosyl](n-1)-alpha-D-glucopyranoside <=> alpha,alpha-Trehalose. 1-alpha-D-[(1->4)-alpha-D-Glucosyl](n-1)-alpha-D-glucopyranoside + H2O <=> alpha,alpha-Trehalose + Maltodextrin (R11256, EC 3.2.1.141). Catalysed by maltooligosyltrehalose trehalohydrolase: treZ (MME58_15250).

Ornithine-ammonia cycle (module M00978, partly present)
Step 1: Ammonia <=> L-Glutamine. ATP + L-Glutamate + Ammonia <=> ADP + Orthophosphate + L-Glutamine (R00253, EC 6.3.1.2). Catalysed by glutamine synthetase: glnT (MME58_11910), MME58_17885, glnA (MME58_24640), MME58_24885, MME58_24890.
Step 2: L-Glutamine <=> Carbamoyl phosphate. 2 ATP + L-Glutamine + HCO3- + H2O <=> 2 ADP + Orthophosphate + L-Glutamate + Carbamoyl phosphate (R00575, EC 6.3.5.5). Catalysed by carbamoyl-phosphate synthase large subunit: carB (MME58_21425); carbamoyl-phosphate synthase small subunit: carA (MME58_21430).
Step 3: Carbamoyl phosphate <=> L-Citrulline. Carbamoyl phosphate + L-Ornithine <=> Orthophosphate + L-Citrulline (R01398, EC 2.1.3.3). Catalysed by ornithine carbamoyltransferase: argF (MME58_19980).
Step 4: L-Citrulline <=> N-(L-Arginino)succinate. ATP + L-Citrulline + L-Aspartate <=> AMP + Diphosphate + N-(L-Arginino)succinate (R01954, EC 6.3.4.5). Catalysed by argininosuccinate synthase: MME58_19935.
Step 5: N-(L-Arginino)succinate <=> L-Arginine. N-(L-Arginino)succinate <=> Fumarate + L-Arginine (R01086, EC 4.3.2.1). Catalysed by argininosuccinate lyase: argH (MME58_26745).
Step 6: L-Arginine <=> CO2 + Ammonia. Reaction R13308. No gene is listed for this step.

Pantothenate biosynthesis, valine/L-aspartate => pantothenate (module M00119, partly present)
Step 1: L-Valine <=> 3-Methyl-2-oxobutanoic acid. Reaction R01214 (MME58_05700), as in step 5 of module M00019.
Step 2: 3-Methyl-2-oxobutanoic acid <=> 2-Dehydropantoate. 5,10-Methylenetetrahydrofolate + 3-Methyl-2-oxobutanoic acid + H2O <=> Tetrahydrofolate + 2-Dehydropantoate (R01226, EC 2.1.2.11). Catalysed by 3-methyl-2-oxobutanoate hydroxymethyltransferase: panB (MME58_03940).
Step 3: 2-Dehydropantoate <=> (R)-Pantoate. (R)-Pantoate + NADP+ <=> 2-Dehydropantoate + NADPH + H+ (R02472, EC 1.1.1.169). Catalysed by 2-dehydropantoate 2-reductase: MME58_10635, MME58_20895.
Step 4: New starting compound: L-Aspartate <=> beta-Alanine. Reaction R00489. No gene is listed for this step.
Step 5: (R)-Pantoate + beta-Alanine <=> Pantothenate. ATP + (R)-Pantoate + beta-Alanine <=> AMP + Diphosphate + Pantothenate (R02473, EC 6.3.2.1). Catalysed by pantoate--beta-alanine ligase: panC (MME58_03935).

C10-C20 isoprenoid biosynthesis, bacteria (module M00364, partly present)
Step 1: Dimethylallyl diphosphate + Isopentenyl diphosphate <=> Geranyl diphosphate. Dimethylallyl diphosphate + Isopentenyl diphosphate <=> Diphosphate + Geranyl diphosphate (R01658, EC 2.5.1.1). Catalysed by geranylgeranyl diphosphate synthase, type II: MME58_02665.
Step 2: Geranyl diphosphate + Isopentenyl diphosphate <=> trans,trans-Farnesyl diphosphate. Geranyl diphosphate + Isopentenyl diphosphate <=> Diphosphate + trans,trans-Farnesyl diphosphate (R02003, EC 2.5.1.10). Catalysed by geranylgeranyl diphosphate synthase, type II: MME58_02665.
Step 3: trans,trans-Farnesyl diphosphate + Isopentenyl diphosphate <=> Geranylgeranyl diphosphate. trans,trans-Farnesyl diphosphate + Isopentenyl diphosphate <=> Diphosphate + Geranylgeranyl diphosphate (R02061, EC 2.5.1.29). Catalysed by geranylgeranyl diphosphate synthase, type II: MME58_02665.

Further reactions
3-Oxo-OPC8-CoA <=> OPC6-CoA. OPC6-CoA + Acetyl-CoA <=> CoA + 3-Oxo-OPC8-CoA (R07891, EC 2.3.1.16). Catalysed by acetyl-CoA acyltransferase: fadA (MME58_16860).
3-Oxo-OPC6-CoA <=> OPC4-CoA. OPC4-CoA + Acetyl-CoA <=> CoA + 3-Oxo-OPC6-CoA (R07895, EC 2.3.1.16). Catalysed by acetyl-CoA acyltransferase: fadA.
3-Oxo-OPC4-CoA <=> (+)-7-Isojasmonic acid CoA. (+)-7-Isojasmonic acid CoA + Acetyl-CoA <=> CoA + 3-Oxo-OPC4-CoA (R07899, EC 2.3.1.16). Catalysed by acetyl-CoA acyltransferase: fadA.
Acetyl-CoA <=> Acetoacetyl-CoA. 2 Acetyl-CoA <=> CoA + Acetoacetyl-CoA (R00238, EC 2.3.1.16, 2.3.1.9). Catalysed by acetyl-CoA C-acetyltransferase: MME58_02880, MME58_03920, MME58_14240, MME58_15440; acetyl-CoA acyltransferase: fadA.
trans-Anhydromevalonate 5-phosphate <=> Isopentenyl phosphate. trans-Anhydromevalonate 5-phosphate <=> Isopentenyl phosphate + CO2 (R12895, EC 4.1.1.126). Catalysed by flavin prenyltransferase: ubiX.
Chorismate <=> Isochorismate (R01717, EC 5.4.4.2). Catalysed by salicylate biosynthesis isochorismate synthase: MME58_11990.
1,4-Dihydroxy-2-naphthoyl-CoA <=> 1,4-Dihydroxy-2-naphthoate. 1,4-Dihydroxy-2-naphthoyl-CoA + H2O <=> 1,4-Dihydroxy-2-naphthoate + CoA (R07262, EC 3.1.2.28). Catalysed by 1,4-dihydroxy-2-naphthoyl-CoA hydrolase: MME58_10390.
2-Phosphoglycolate <=> Glycolate. 2-Phosphoglycolate + H2O <=> Glycolate + Orthophosphate (R01334, EC 3.1.3.18). Catalysed by phosphoglycolate phosphatase: MME58_07980, MME58_23560.
Glycolate + Oxygen <=> Glyoxylate + Hydrogen peroxide (R00475, EC 1.1.3.15). Catalysed by glycolate dehydrogenase FAD-linked subunit: glcD (MME58_17050); glycolate dehydrogenase FAD-binding subunit: glcE (MME58_17055); glycolate dehydrogenase iron-sulfur subunit: glcF (MME58_17060).
Hydrogen peroxide <=> Oxygen. 2 Hydrogen peroxide <=> Oxygen + 2 H2O (R00009, EC 1.11.1.6). Catalysed by catalase: katE (MME58_01045), katB (MME58_17160), MME58_23080.
Glyoxylate + L-Glutamate <=> 2-Oxoglutarate + Glycine. Glycine + 2-Oxoglutarate <=> Glyoxylate + L-Glutamate (R00372, EC 2.6.1.-). Catalysed by 2-aminoadipate transaminase: MME58_09395.
Glycine <=> L-Serine. 5,10-Methylenetetrahydrofolate + Glycine + H2O <=> Tetrahydrofolate + L-Serine (R00945, EC 2.1.2.1). Catalysed by glycine hydroxymethyltransferase: MME58_21965, MME58_24100.
Hydroxypyruvate <=> D-Glycerate. D-Glycerate + NAD+ <=> Hydroxypyruvate + NADH + H+ (R01388, EC 1.1.1.81). Catalysed by glyoxylate/hydroxypyruvate/2-ketogluconate reductase: MME58_05175; glyoxylate/hydroxypyruvate reductase: MME58_00380.
Hydroxypyruvate <=> D-Glycerate. D-Glycerate + NADP+ <=> Hydroxypyruvate + NADPH + H+ (R01392, EC 1.1.1.79, 1.1.1.81). Catalysed by glyoxylate/hydroxypyruvate/2-ketogluconate reductase: MME58_05175; glyoxylate/hydroxypyruvate reductase: MME58_00380.
Glycine <=> Ammonia. Glycine + Tetrahydrofolate + NAD+ <=> 5,10-Methylenetetrahydrofolate + Ammonia + CO2 + NADH + H+ (R01221, EC 1.4.1.27). Catalysed by glycine cleavage system P protein (glycine dehydrogenase): gcvP (MME58_05430); dihydrolipoyl dehydrogenase: lpdA (MME58_10320); glycine cleavage system T protein (aminomethyltransferase): gcvT (MME58_00890), gcvT (MME58_05425); glycine cleavage system H protein: gcvH (MME58_00895), gcvH (MME58_05435).
Demethylmenaquinol <=> Menaquinol. Demethylmenaquinol + S-Adenosyl-L-methionine <=> Menaquinol + S-Adenosyl-L-homocysteine (R09736, EC 2.1.1.163). Catalysed by demethylmenaquinone methyltransferase / 2-methoxy-6-polyprenyl-1,4-benzoquinol methylase: ubiE.
D-Fructose 6-phosphate <=> D-Mannose 6-phosphate. D-Mannose 6-phosphate <=> D-Fructose 6-phosphate (R00772, EC 5.3.1.8). Catalysed by mannose-1-phosphate guanylyltransferase / mannose-6-phosphate isomerase: MME58_05220, MME58_16920.
D-Mannose 6-phosphate <=> D-Mannose 1-phosphate (R01818, EC 5.4.2.8). Catalysed by phosphomannomutase / phosphoglucomutase: MME58_00750.
D-Mannose 1-phosphate <=> GDP-mannose. GTP + D-Mannose 1-phosphate <=> Diphosphate + GDP-mannose (R00885, EC 2.7.7.13). Catalysed by mannose-1-phosphate guanylyltransferase: MME58_04640; mannose-1-phosphate guanylyltransferase / mannose-6-phosphate isomerase: MME58_05220, MME58_16920.
Anthraniloyl-CoA <=> 2-Methylquinolin-4-ol. Anthraniloyl-CoA + 2 Malonyl-CoA <=> 2-Methylquinolin-4-ol + 3 CO2 + 3 CoA (R12049, EC 2.3.1.-). Catalysed by acyl carrier protein: MME58_01815, MME58_01820, acpP (MME58_08020), acpP (MME58_25570).
Indoleglycerol phosphate <=> Indole. Indoleglycerol phosphate <=> Indole + D-Glyceraldehyde 3-phosphate (R02340, EC 4.2.1.20). Catalysed by tryptophan synthase alpha chain: trpA; tryptophan synthase beta chain: trpB.
L-Methionine <=> S-Adenosyl-L-methionine. Orthophosphate + Diphosphate + S-Adenosyl-L-methionine <=> ATP + L-Methionine + H2O (R00177, EC 2.5.1.6). Catalysed by S-adenosylmethionine synthetase: metK (MME58_24485).
L-4-Hydroxyphenylglycine + L-Arginine + L-Serine <=> Nocardicin G. 5 ATP + 3 L-4-Hydroxyphenylglycine + L-Arginine + L-Serine + H2O <=> 5 AMP + 5 Diphosphate + Nocardicin G + L-4-Hydroxyphenylglycyl-L-arginine (R10880). Catalysed by MbtH protein: MME58_09990.
O-Phospho-L-serine <=> N-[(2S)-2-Amino-2-carboxyethyl]-L-glutamate. O-Phospho-L-serine + L-Glutamate <=> N-[(2S)-2-Amino-2-carboxyethyl]-L-glutamate + Orthophosphate (R11705, EC 2.5.1.140). Catalysed by N-(2-amino-2-carboxyethyl)-L-glutamate synthase: sbnB (MME58_14340).
2-[(2-Aminoethylcarbamoyl)methyl]-2-hydroxybutanedioate <=> 2-[(L-Alanin-3-ylcarbamoyl)methyl]-3-(2-aminoethylcarbamoyl)-2-hydroxypropanoate. ATP + 2-[(2-Aminoethylcarbamoyl)methyl]-2-hydroxybutanedioate + L-2,3-Diaminopropanoate <=> AMP + Diphosphate + 2-[(L-Alanin-3-ylcarbamoyl)methyl]-3-(2-aminoethylcarbamoyl)-2-hydroxypropanoate (R12311, EC 6.3.2.55). Catalysed by 2-[(L-alanin-3-ylcarbamoyl)methyl]-3-(2-aminoethylcarbamoyl)-2-hydroxypropanoate/diaminobutyryl-citryl-ethanolamine synthase: MME58_13590.
2-[(L-Alanin-3-ylcarbamoyl)methyl]-3-(2-aminoethylcarbamoyl)-2-hydroxypropanoate <=> Staphyloferrin B. ATP + 2-[(L-Alanin-3-ylcarbamoyl)methyl]-3-(2-aminoethylcarbamoyl)-2-hydroxypropanoate + 2-Oxoglutarate <=> AMP + Diphosphate + Staphyloferrin B (R12312, EC 6.3.2.56). Catalysed by staphyloferrin B/achromobactin synthase: MME58_13600.
L-Arogenate <=> L-Phenylalanine. L-Arogenate <=> L-Phenylalanine + H2O + CO2 (R00691, EC 4.2.1.51, 4.2.1.91). Catalysed by cyclohexadienyl dehydratase: MME58_05715; chorismate mutase / prephenate dehydratase: pheA.
3-Dehydroshikimate <=> 3,4-Dihydroxybenzoate. 3-Dehydroshikimate <=> 3,4-Dihydroxybenzoate + H2O (R01627, EC 4.2.1.118). Catalysed by 3-dehydroshikimate dehydratase: MME58_10915.
L-Glutamate + L-Cysteine => gamma-L-Glutamyl-L-cysteine. ATP + L-Glutamate + L-Cysteine <=> ADP + Orthophosphate + gamma-L-Glutamyl-L-cysteine (R00894, EC 6.3.2.2). Catalysed by glutamate---cysteine ligase: gshA (MME58_00925).
trans,trans-Farnesyl diphosphate <=> di-trans,poly-cis-Undecaprenyl diphosphate. trans,trans-Farnesyl diphosphate + 8 Isopentenyl diphosphate <=> di-trans,poly-cis-Undecaprenyl diphosphate + 8 Diphosphate (R06447, EC 2.5.1.31). Catalysed by undecaprenyl diphosphate synthase: uppS (MME58_06740).
trans,trans-Farnesyl diphosphate <=> all-trans-Octaprenyl diphosphate. trans,trans-Farnesyl diphosphate + 5 Isopentenyl diphosphate <=> all-trans-Octaprenyl diphosphate + 5 Diphosphate (R09248, EC 2.5.1.90). Catalysed by octaprenyl-diphosphate synthase: MME58_03180.
Acyl-carrier protein + Malonyl-CoA <=> Malonyl-[acyl-carrier protein]. Malonyl-CoA + Acyl-carrier protein <=> CoA + Malonyl-[acyl-carrier protein] (R01626, EC 2.3.1.39). Catalysed by [acyl-carrier-protein] S-malonyltransferase: fabD (MME58_08010).
Acetyl-CoA <=> Malonyl-CoA. ATP + Acetyl-CoA + HCO3- <=> ADP + Orthophosphate + Malonyl-CoA (R00742, EC 6.4.1.2). Catalysed by acetyl-CoA carboxylase, biotin carboxylase subunit: accC (MME58_22575); acetyl-CoA carboxylase carboxyl transferase subunit alpha: accA (MME58_06800); acetyl-CoA carboxylase carboxyl transferase subunit beta: accD (MME58_08100); acetyl-CoA carboxylase biotin carboxyl carrier protein: MME58_14170, accB (MME58_22570); acetyl-CoA/propionyl-CoA/long-chain acyl-CoA carboxylase, biotin carboxylase, biotin carboxyl carrier protein: MME58_02140.
Acetaldehyde <=> Acetate. Acetaldehyde + NAD+ + H2O <=> Acetate + NADH + H+ (R00710, EC 1.2.1.3). Catalysed by aldehyde dehydrogenase (NAD+): MME58_17420, MME58_18085.
Acetate <=> Acetyl-CoA. ATP + Acetate + CoA <=> AMP + Diphosphate + Acetyl-CoA (R00235, EC 6.2.1.1). Catalysed by acetyl-CoA synthetase: acs (MME58_18345).
Propanoyl-CoA + Acetyl-CoA <=> 2-Methylacetoacetyl-CoA. Propanoyl-CoA + Acetyl-CoA <=> CoA + 2-Methylacetoacetyl-CoA (R00927, EC 2.3.1.16). Catalysed by acetyl-CoA acyltransferase: fadA.
cis-beta-D-Glucosyl-2-hydroxycinnamate <=> cis-2-Hydroxycinnamate. cis-beta-D-Glucosyl-2-hydroxycinnamate + H2O <=> cis-2-Hydroxycinnamate + D-Glucose (R04998, EC 3.2.1.21). Catalysed by beta-glucosidase: MME58_09055, MME58_15460, MME58_16145, bglX (MME58_20445).
Acetaldehyde <=> Acetate. Acetaldehyde + NADP+ + H2O <=> Acetate + NADPH + H+ (R00711, EC 1.2.1.-). Catalysed by aldehyde dehydrogenase: MME58_02800.
Malonyl-CoA <=> Dodecanoyl-[acyl-carrier protein]. Malonyl-CoA + Acetyl-CoA <=> Dodecanoyl-[acyl-carrier protein] (R11671). Catalysed by 3-oxoacyl-[acyl-carrier protein] reductase: fabG (MME58_01740), MME58_02875, fabG (MME58_08015), MME58_09610, MME58_20850; enoyl-[acyl-carrier protein] reductase I: fabI (MME58_08915); [acyl-carrier-protein] S-malonyltransferase: fabD.
4-Hydroxybenzoyl-CoA <=> 4-Hydroxybenzoate. 4-Hydroxybenzoyl-CoA + H2O <=> 4-Hydroxybenzoate + CoA (R01301, EC 3.1.2.23). Catalysed by 4-hydroxybenzoyl-CoA thioesterase: ybgC (MME58_07065).
Oxaloacetate <=> Phosphoenolpyruvate. ATP + Oxaloacetate <=> ADP + Phosphoenolpyruvate + CO2 (R00341, EC 4.1.1.49). Catalysed by phosphoenolpyruvate carboxykinase (ATP): MME58_00470.
Phosphoenolpyruvate + Glycerone <=> Pyruvate + Glycerone phosphate (R01012, EC 2.7.1.121). Catalysed by phosphoenolpyruvate---glycerone phosphotransferase subunit DhaK: MME58_13475.
Pyruvate <=> Phosphoenolpyruvate. ATP + Pyruvate + H2O <=> AMP + Phosphoenolpyruvate + Orthophosphate (R00199, EC 2.7.9.2). Catalysed by pyruvate, water dikinase: ppsA (MME58_10715).
Pyruvate <=> Phosphoenolpyruvate. ATP + Pyruvate <=> ADP + Phosphoenolpyruvate (R00200, EC 2.7.1.40). Catalysed by pyruvate kinase: pyk (MME58_20625).
Pyruvate <=> Acetyl-CoA. Pyruvate + CoA + NAD+ <=> Acetyl-CoA + CO2 + NADH + H+ (R00209, EC 1.2.1.104). Catalysed by pyruvate dehydrogenase E1 component: aceE (MME58_02225), aceE (MME58_07900); dihydrolipoyl dehydrogenase: lpdA; pyruvate dehydrogenase E2 component (dihydrolipoyllysine-residue acetyltransferase): aceF (MME58_02220).
4-Coumarate <=> 4-Hydroxystyrene. 4-Coumarate <=> 4-Hydroxystyrene + CO2 (R02952, EC 4.1.1.102). Catalysed by flavin prenyltransferase: ubiX.
Feruloyl-CoA <=> 4-Hydroxy-3-methoxyphenyl-beta-hydroxypropanoyl-CoA. Feruloyl-CoA + H2O <=> 4-Hydroxy-3-methoxyphenyl-beta-hydroxypropanoyl-CoA (R05772, EC 4.1.2.61). Catalysed by feruloyl-CoA hydratase/lyase: MME58_14255.
4-Hydroxy-3-methoxyphenyl-beta-hydroxypropanoyl-CoA <=> 4-Hydroxy-3-methoxy-benzaldehyde. 4-Hydroxy-3-methoxyphenyl-beta-hydroxypropanoyl-CoA <=> 4-Hydroxy-3-methoxy-benzaldehyde + Acetyl-CoA (R05773, EC 4.1.2.61). Catalysed by feruloyl-CoA hydratase/lyase: MME58_14255.
Sinapyl alcohol <=> Syringyl lignin (R03919, EC 1.11.1.21). Catalysed by catalase-peroxidase: katG (MME58_21605).
Dopamine <=> 3,4-Dihydroxyphenylacetaldehyde. Dopamine + H2O + Oxygen <=> 3,4-Dihydroxyphenylacetaldehyde + Ammonia + Hydrogen peroxide (R04300, EC 1.4.3.4). Catalysed by monoamine oxidase: MME58_01910, MME58_14715.
L-Tyrosine <=> 3-(4-Hydroxyphenyl)pyruvate. L-Tyrosine + 2-Oxoglutarate <=> 3-(4-Hydroxyphenyl)pyruvate + L-Glutamate (R00734, EC 2.6.1.57, 2.6.1.9). Catalysed by histidinol-phosphate aminotransferase: hisC; aromatic-amino-acid transaminase: MME58_10120, MME58_25025.
Coniferyl alcohol <=> Guaiacyl lignin (R02596, EC 1.11.1.21). Catalysed by catalase-peroxidase: katG.
4-Coumaryl alcohol <=> p-Hydroxyphenyl lignin (R04007, EC 1.11.1.21). Catalysed by catalase-peroxidase: katG.
Dimethylallyl diphosphate <=> tRNA containing 6-isopentenyladenosine. Dimethylallyl diphosphate + tRNA adenine <=> Diphosphate + tRNA containing 6-isopentenyladenosine (R01122, EC 2.5.1.75). Catalysed by tRNA dimethylallyltransferase: miaA (MME58_02500).
Dimethylallyl diphosphate <=> 1-Hydroxy-2-methyl-2-butenyl 4-diphosphate. Dimethylallyl diphosphate + 2 Oxidized ferredoxin + H2O <=> 1-Hydroxy-2-methyl-2-butenyl 4-diphosphate + 2 Reduced ferredoxin + 2 H+ (R08210, EC 1.17.7.4). Catalysed by 4-hydroxy-3-methylbut-2-en-1-yl diphosphate reductase: ispH.
Menaquinone <=> Menaquinol. Menaquinone + H+ + NADH <=> Menaquinol + NAD+ (R02964, EC 1.6.5.2). Catalysed by NAD(P)H dehydrogenase (quinone): MME58_18835; NAD(P)H dehydrogenase (quinone): wrbA (MME58_19040); NAD(P)H dehydrogenase (quinone): MME58_12175.
2,3-Dihydroxybenzoate <=> Enterochelin. 6 ATP + 3 2,3-Dihydroxybenzoate + 3 L-Serine <=> Enterochelin + 6 AMP + 6 Diphosphate (R07644, EC 6.3.2.14). Catalysed by enterobactin synthetase component D / holo-[acyl-carrier protein] synthase: MME58_19090.
Isochorismate <=> Salicylate. Isochorismate <=> Salicylate + Pyruvate (R06602, EC 4.2.99.21). Catalysed by isochorismate pyruvate lyase: MME58_11995.
Phylloquinol <=> Phylloquinone. Phylloquinone + NADH + H+ <=> Phylloquinol + NAD+ (R03816, EC 1.6.5.2). Catalysed by NAD(P)H dehydrogenase (quinone): MME58_18835; NAD(P)H dehydrogenase (quinone): wrbA; NAD(P)H dehydrogenase (quinone): MME58_12175.
Diacetyl <=> (S)-Acetoin. Diacetyl + NADH + H+ <=> (S)-Acetoin + NAD+ (R09078, EC 1.1.1.304). Catalysed by meso-butanediol dehydrogenase / (S,S)-butanediol dehydrogenase / diacetyl reductase: MME58_04350.
L-Valine <=> 3-Methyl-2-oxobutanoic acid. L-Valine + Pyruvate <=> 3-Methyl-2-oxobutanoic acid + L-Alanine (R01215, EC 2.6.1.66). Catalysed by alanine-synthesizing transaminase: MME58_18600.
2-Oxoglutarate <=> Succinyl-CoA. 2-Oxoglutarate + CoA + NAD+ <=> Succinyl-CoA + CO2 + NADH + H+ (R08549, EC 1.2.1.105). Catalysed by 2-oxoglutarate dehydrogenase E1 component: MME58_10310; dihydrolipoyl dehydrogenase: lpdA; 2-oxoglutarate dehydrogenase E2 component (dihydrolipoamide succinyltransferase): odhB (MME58_10315).
L-Glutamate <=> 2-Oxoglutarate. 2 L-Glutamate + NADP+ <=> L-Glutamine + 2-Oxoglutarate + NADPH + H+ (R00114, EC 1.4.1.13). Catalysed by glutamate synthase (NADPH) large chain: gltB (MME58_01680); glutamate synthase (NADPH) small chain: MME58_01685.
L-Glutamate <=> L-Glutamyl 5-phosphate. ATP + L-Glutamate <=> ADP + L-Glutamyl 5-phosphate (R00239, EC 2.7.2.11). Catalysed by glutamate 5-kinase: proB (MME58_03200).
L-Glutamate <=> N-Acetyl-L-glutamate. Acetyl-CoA + L-Glutamate <=> CoA + N-Acetyl-L-glutamate (R00259, EC 2.3.1.1). Catalysed by glutamate N-acetyltransferase / amino-acid N-acetyltransferase: argJ (MME58_20920); amino-acid N-acetyltransferase: argA (MME58_00920); N-acetylglutamate synthase: MME58_21600.
N-Acetyl-L-glutamate <=> N-Acetyl-L-glutamate 5-phosphate. ATP + N-Acetyl-L-glutamate <=> ADP + N-Acetyl-L-glutamate 5-phosphate (R02649, EC 2.7.2.8). Catalysed by acetylglutamate kinase: argB (MME58_00745).
L-Glutamate + L-Aspartate 4-semialdehyde <=> 2-Oxoglutarate + L-2,4-Diaminobutanoate (R06977, EC 2.6.1.76). Catalysed by diaminobutyrate-2-oxoglutarate transaminase: MME58_09985, MME58_13570.
Uroporphyrinogen I <=> Coproporphyrinogen I. Uroporphyrinogen I <=> Coproporphyrinogen I + 4 CO2 (R04972, EC 4.1.1.37). Catalysed by uroporphyrinogen decarboxylase: hemE.
Protoporphyrin <=> Magnesium protoporphyrin. ATP + Protoporphyrin + Magnesium cation + H2O <=> ADP + Orthophosphate + Magnesium protoporphyrin + 2 H+ (R03877, EC 6.6.1.1). Catalysed by magnesium chelatase subunit I: MME58_15355.
Heme <=> Heme O. Heme + H2O + trans,trans-Farnesyl diphosphate <=> Heme O + Diphosphate (R07411, EC 2.5.1.141). Catalysed by heme o synthase: cyoE (MME58_05685).
Heme <=> Biliverdin-IX-delta. Heme + 3 Reduced acceptor + 3 Oxygen <=> Biliverdin-IX-delta + CO + Fe2+ + 3 Acceptor + 3 H2O (R11816, EC 1.14.99.58). Catalysed by heme oxygenase (biliverdin-IX-beta and delta-forming): MME58_05480.
3-Phospho-D-glycerate <=> 3-Phospho-D-glyceroyl phosphate. ATP + 3-Phospho-D-glycerate <=> ADP + 3-Phospho-D-glyceroyl phosphate (R01512, EC 2.7.2.3). Catalysed by phosphoglycerate kinase: MME58_24465.
3-Phospho-D-glycerate <=> 3-Phosphonooxypyruvate. 3-Phospho-D-glycerate + NAD+ <=> 3-Phosphonooxypyruvate + NADH + H+ (R01513, EC 1.1.1.95). Catalysed by D-3-phosphoglycerate dehydrogenase / 2-oxoglutarate reductase: serA (MME58_24820).
L-Serine <=> Pyruvate. L-Serine <=> Pyruvate + Ammonia (R00220, EC 4.3.1.17, 4.3.1.19). Catalysed by L-serine dehydratase: MME58_18060; threonine dehydratase: ilvA (MME58_08155), ilvA (MME58_24790).
L-Serine <=> O-Phospho-L-serine. O-Phospho-L-serine + H2O <=> L-Serine + Orthophosphate (R00582, EC 3.1.3.3). Catalysed by phosphoserine phosphatase: serB (MME58_02425); phosphoserine / homoserine phosphotransferase: thrH.
O-Phospho-L-serine <=> 3-Phosphonooxypyruvate. O-Phospho-L-serine + 2-Oxoglutarate <=> 3-Phosphonooxypyruvate + L-Glutamate (R04173, EC 2.6.1.52). Catalysed by phosphoserine aminotransferase: serC (MME58_18755).
L-Serine <=> L-Cysteine. L-Serine + Hydrogen sulfide <=> L-Cysteine + H2O (R00891, EC 4.2.1.22). Catalysed by cystathionine beta-synthase: MME58_23755.
L-Serine <=> L-Cystathionine. L-Serine + L-Homocysteine <=> L-Cystathionine + H2O (R01290, EC 4.2.1.22). Catalysed by cystathionine beta-synthase: MME58_23755.
L-Cystathionine <=> L-Homocysteine. L-Cystathionine + H2O <=> L-Homocysteine + Ammonia + Pyruvate (R01286, EC 4.4.1.13). Catalysed by cysteine-S-conjugate beta-lyase: metC (MME58_02675).
L-Homocysteine <=> L-Methionine. 5-Methyltetrahydrofolate + L-Homocysteine <=> Tetrahydrofolate + L-Methionine (R00946, EC 2.1.1.13). Catalysed by 5-methyltetrahydrofolate--homocysteine methyltransferase: metH (MME58_13020).
2-(2'-Methylthio)ethylmalic acid <=> 3-(2'-Methylthio)ethylmalic acid (R08620, EC 4.2.1.170). Catalysed by 3-isopropylmalate/(R)-2-methylmalate dehydratase large subunit: leuC.
2-Oxo-5-methylthiopentanoic acid <=> Homomethionine. 2-Oxo-5-methylthiopentanoic acid + L-Amino acid <=> Homomethionine + 2-Oxo acid (R08622, EC 2.6.1.-). Catalysed by branched-chain amino acid aminotransferase: MME58_05700.
L-Homocysteine <=> L-Methionine. 5-Methyltetrahydropteroyltri-L-glutamate + L-Homocysteine <=> Tetrahydropteroyltri-L-glutamate + L-Methionine (R04405, EC 2.1.1.14). Catalysed by 5-methyltetrahydropteroyltriglutamate--homocysteine methyltransferase: metE (MME58_20055).
D-Glycerate <=> 2-Phospho-D-glycerate. D-Glycerate + ATP <=> 2-Phospho-D-glycerate + ADP (R08572, EC 2.7.1.165). Catalysed by glycerate 2-kinase: MME58_15960.
2-Phospho-D-glycerate <=> Phosphoenolpyruvate. 2-Phospho-D-glycerate <=> Phosphoenolpyruvate + H2O (R00658, EC 4.2.1.11). Catalysed by enolase 1/2/3: eno (MME58_06820), eno (MME58_26910).
2-Phospho-D-glycerate <=> 3-Phospho-D-glycerate (R01518, EC 5.4.2.12). Catalysed by 2,3-bisphosphoglycerate-independent phosphoglycerate mutase: gpmI (MME58_24970).
Ammonia <=> L-Glutamine. L-Glutamine + H2O <=> L-Glutamate + Ammonia (R00256, EC 3.5.1.2, 6.3.5.5). Catalysed by glutaminase: glsB (MME58_12095); carbamoyl-phosphate synthase large subunit: carB; carbamoyl-phosphate synthase small subunit: carA.
L-Proline <=> (S)-1-Pyrroline-5-carboxylate. L-Proline + NAD+ <=> (S)-1-Pyrroline-5-carboxylate + NADH + H+ (R01248, EC 1.5.1.2). Catalysed by pyrroline-5-carboxylate reductase: proC (MME58_02020).
L-Proline <=> (S)-1-Pyrroline-5-carboxylate. L-Proline + NADP+ <=> (S)-1-Pyrroline-5-carboxylate + NADPH + H+ (R01251, EC 1.5.1.2). Catalysed by pyrroline-5-carboxylate reductase: proC.
L-Proline <=> (S)-1-Pyrroline-5-carboxylate. L-Proline + Quinone <=> (S)-1-Pyrroline-5-carboxylate + Hydroquinone (R01253, EC 1.5.5.2). Catalysed by RHH-type transcriptional regulator, proline utilization regulon repressor / proline dehydrogenase / delta 1-pyrroline-5-carboxylate dehydrogenase: putA (MME58_02165).
ATP + Glycerol <=> ADP + sn-Glycerol 3-phosphate (R00847, EC 2.7.1.30). Catalysed by glycerol kinase: MME58_11465, glpK (MME58_20000).
Links D-Glyceraldehyde and D-Glycerate. D-Glyceraldehyde + NAD+ + H2O <=> D-Glycerate + NADH + H+ (R01752, EC 1.2.1.3). Catalysed by aldehyde dehydrogenase (NAD+): MME58_17420, MME58_18085.
CDP-diacylglycerol <=> Phosphatidylserine. CDP-diacylglycerol + L-Serine <=> CMP + Phosphatidylserine (R01800, EC 2.7.8.8). Catalysed by CDP-diacylglycerol---serine O-phosphatidyltransferase: pssA (MME58_16630); CDP-diacylglycerol---serine O-phosphatidyltransferase: pssA (MME58_04045).
Phosphatidylserine <=> Phosphatidylethanolamine. Phosphatidylserine <=> Phosphatidylethanolamine + CO2 (R02055, EC 4.1.1.65). Catalysed by phosphatidylserine decarboxylase: asd (MME58_02435).
Phosphatidate <=> CDP-diacylglycerol. CTP + Phosphatidate <=> Diphosphate + CDP-diacylglycerol (R01799, EC 2.7.7.41). Catalysed by phosphatidate cytidylyltransferase: MME58_06745.
CDP-diacylglycerol <=> Phosphatidylcholine. CDP-diacylglycerol + Choline <=> CMP + Phosphatidylcholine (R05794, EC 2.7.8.24). Catalysed by phosphatidylcholine synthase: MME58_04155.
Phosphatidate <=> 1-Acyl-sn-glycerol 3-phosphate. Phosphatidate + CoA <=> 1-Acyl-sn-glycerol 3-phosphate + Acyl-CoA (R02241, EC 2.3.1.51). Catalysed by 1-acyl-sn-glycerol-3-phosphate acyltransferase: MME58_26450.
1,2-Diacyl-sn-glycerol <=> Phosphatidate. ATP + 1,2-Diacyl-sn-glycerol <=> ADP + Phosphatidate (R02240, EC 2.7.1.107). Catalysed by diacylglycerol kinase (ATP): MME58_06925.
ADP <=> ATP. ATP + NDP <=> ADP + Nucleoside triphosphate (R00331, EC 2.7.4.6). Catalysed by nucleoside-diphosphate kinase: ndk (MME58_06240).
L-Glutamate 5-semialdehyde <=> L-Glutamyl 5-phosphate. L-Glutamate 5-semialdehyde + Orthophosphate + NADP+ <=> L-Glutamyl 5-phosphate + NADPH + H+ (R03313, EC 1.2.1.41). Catalysed by glutamate-5-semialdehyde dehydrogenase: MME58_22410.
